A KEGG organism pathway
Organism: Streptococcus suis SS12 (serotype 1/2) (Prokaryotes > Bacteria > Bacilli > Streptococcus)
Derived from the reference map by orthology, which does not show that the pathway is active here.

Interactions and regulation (reference wiring, genes placed by orthology):
  Key: -> activation, -| inhibition, => induced expression, =| repressed expression, --- binding, -+- dissociation, ..> indirect effect, -/- lost interaction, ... state change.
  SSU12_0012 [ampC] -| beta-Lactam antibiotics
  beta-Lactam antibiotics -| SSU12_0377 [mrcA]; SSU12_0120 [pbp1b]; SSU12_1923 [pbp2A]; penA; SSU12_1685 [pbp2X]; SSU12_0045 [abcA]

Genes:
  SSU12_1063: Beta-glucosidase-related glycosidase [K01207; EC 3.2.1.52]
  SSU12_1064: hypothetical protein [K01207; EC 3.2.1.52]
  SSU12_0012: Beta-lactamase class A [K01467; EC 3.5.2.6]
  SSU12_0045: ABC transporter ATP-binding membrane protein [K18104; EC 7.6.2.2]
  SSU12_0377: membrane carboxypeptidase (penicillin-binding protein) [K05366; EC 2.4.99.28, 3.4.16.4]
  SSU12_0120: membrane carboxypeptidase (penicillin-binding protein) [K03693]
  SSU12_1923: penicillin-binding protein 2A [K12555; EC 2.4.99.28, 3.4.16.4]
  penA (SSU12_1250): penicillin-binding protein 2b [K00687]
  SSU12_1685: cell division protein FtsI/penicillin-binding protein 2 [K12556]

Name of this pathway: beta-Lactam resistance - Streptococcus suis SS12 (serotype 1/2)
KEGG pathway suo01501
Class: Human Diseases > Drug resistance: antimicrobial
